One subsystem of AGORA2 Streptococcus mutans TCI 256, a genome-scale metabolic model of Streptococcus mutans TCI 256, version 2.01: 6 reactions and 3 genes.

1. 4-(cytidine 5-diphospho)-2-C-methyl-D-erythritol kinase, EC 2.7.1.148
   4-(cytidine 5-diphospho)-2-C-methyl-D-erythritol + ATP -> 2-phospho-4-(cytidine 5-diphospho)-2-C-methyl-D-erythritol + ADP + proton  (cytosol)
   Genes: KAU_RS0108825
   MetaNetX MNXR1102

2. Hexaprenyl-pyrophosphate-synthase, EC 2.5.1.83
   Farnesyl diphosphate + 3 Isopentenyl diphosphate -> all-trans-Hexaprenyl diphosphate + 3 Diphosphate  (cytosol)
   MetaNetX MNXR57406

3. trans-hexaprenyltranstransferase, EC 2.5.1.30
   all-trans-Hexaprenyl diphosphate + Isopentenyl diphosphate -> all-trans-Heptaprenyl diphosphate + Diphosphate  (cytosol)
   MetaNetX MNXR69238

4. all-trans-Heptaprenyltransferase, EC 2.5.1.90
   all-trans-Heptaprenyl diphosphate + Isopentenyl diphosphate -> all-trans-Octaprenyl diphosphate + Diphosphate  (cytosol)
   MetaNetX MNXR74518

5. dimethylallyl-diphosphate:leachianone-G 2-dimethylallyltransferase
   Dimethylallyl diphosphate + Leachianone G <-> Diphosphate + Sophoraflavanone G  (cytosol)
   Genes: KAU_RS0106610

6. S-prenyl-L-cysteine:oxygen oxidoreductase
   Water + O2 + Prenyl-L-cysteine -> L-cysteine + Hydrogen peroxide + Prenal  (cytosol)
   Genes: WP_002268584.1

Subsystem: Terpenoid backbone biosynthesis